Listeria_monocytogenes_J0161_FSL_R2_499 (opencobra/cobratoolbox): Terpenoid backbone biosynthesis
Organism: Listeria monocytogenes J0161
15 reactions and 12 genes.

1. 1-deoxy-D-xylulose 5-phosphate synthase, EC 2.2.1.7
   proton + pyruvate + Glyceraldehyde 3-phosphate -> carbon dioxide + 1-deoxy-D-xylulose 5-phosphate  (cytosol)
   Genes: 393130.11.peg.1409

2. 1-deoxy-D-xylulose reductoisomerase, reversible
   proton + Nicotinamide adenine dinucleotide phosphate - reduced + 1-deoxy-D-xylulose 5-phosphate <-> Nicotinamide adenine dinucleotide phosphate + 2-C-methyl-D-erythritol 4-phosphate  (cytosol)
   Genes: 393130.11.peg.1362

3. 2-C-methyl-D-erythritol 4-phosphate cytidylyltransferase, EC 2.7.7.60
   proton + CTP + 2-C-methyl-D-erythritol 4-phosphate -> Diphosphate + 4-(cytidine 5-diphospho)-2-C-methyl-D-erythritol  (cytosol)
   Genes: 393130.11.peg.246

4. 4-(cytidine 5-diphospho)-2-C-methyl-D-erythritol kinase, EC 2.7.1.148
   ATP + 4-(cytidine 5-diphospho)-2-C-methyl-D-erythritol -> proton + ADP + 2-phospho-4-(cytidine 5-diphospho)-2-C-methyl-D-erythritol  (cytosol)
   Genes: 393130.11.peg.199

5. 2-C-methyl-D-erythritol 2,4-cyclodiphosphate synthase, EC 4.6.1.12
   2-phospho-4-(cytidine 5-diphospho)-2-C-methyl-D-erythritol -> CMP + 2-C-methyl-D-erythritol 2,4-cyclodiphosphate  (cytosol)
   Genes: 393130.11.peg.247

6. 2C-methyl-D-erythritol 2,4 cyclodiphosphate dehydratase
   Nicotinamide adenine dinucleotide - reduced + 2-C-methyl-D-erythritol 2,4-cyclodiphosphate -> Water + Nicotinamide adenine dinucleotide + 1-hydroxy-2-methyl-2-(E)-butenyl 4-diphosphate  (cytosol)
   Genes: 393130.11.peg.1486

7. 1-hydroxy-2-methyl-2-(E)-butenyl 4-diphosphate reductase (dmpp), EC 1.17.1.2
   proton + Nicotinamide adenine dinucleotide - reduced + 1-hydroxy-2-methyl-2-(E)-butenyl 4-diphosphate -> Water + Nicotinamide adenine dinucleotide + Dimethylallyl diphosphate  (cytosol)
   Genes: 393130.11.peg.1496

8. 4-hydroxy-3-methylbut-2-enyl diphosphate reductase (NADP), reversible
   proton + Nicotinamide adenine dinucleotide phosphate - reduced + 1-hydroxy-2-methyl-2-(E)-butenyl 4-diphosphate <-> Water + Nicotinamide adenine dinucleotide phosphate + Dimethylallyl diphosphate  (cytosol)
   Genes: 393130.11.peg.1496

9. 1-hydroxy-2-methyl-2-(E)-butenyl 4-diphosphate reductase (ipdp), EC 1.17.1.2
   proton + Nicotinamide adenine dinucleotide - reduced + 1-hydroxy-2-methyl-2-(E)-butenyl 4-diphosphate -> Water + Nicotinamide adenine dinucleotide + Isopentenyl diphosphate  (cytosol)
   Genes: 393130.11.peg.1496

10. geranylgeranyltranstransferase, EC 2.5.1.81
   Isopentenyl diphosphate + 2-trans,6-trans,10-trans-geranylgeranyl diphosphate(3-) -> Diphosphate + all-trans-Pentaprenyl diphosphate  (cytosol)
   Genes: (393130.11.peg.1980 or 393130.11.peg.2769) or (393130.11.peg.1978 or 393130.11.peg.2770)

11. trans-pentaprenyltranstransferase, EC 2.5.1.-
   Isopentenyl diphosphate + all-trans-Pentaprenyl diphosphate -> Diphosphate + all-trans-Hexaprenyl diphosphate  (cytosol)
   Genes: (393130.11.peg.1980 or 393130.11.peg.2769) or (393130.11.peg.1978 or 393130.11.peg.2770)

12. trans-hexaprenyltranstransferase, EC 2.5.1.-
   Isopentenyl diphosphate + all-trans-Hexaprenyl diphosphate -> Diphosphate + all-trans-Heptaprenyl diphosphate  (cytosol)
   Genes: (393130.11.peg.1978 or 393130.11.peg.2770) and (393130.11.peg.1980 or 393130.11.peg.2769)

13. all-trans-Heptaprenyltransferase
   Isopentenyl diphosphate + all-trans-Heptaprenyl diphosphate -> Diphosphate + all-trans-Octaprenyl diphosphate  (cytosol)

14. di-trans,poly-cis-Decaprenyl-diphosphate:isopentenyl-diphosphate
   7 Isopentenyl diphosphate + trans,trans,cis-Geranylgeranyl diphosphate -> 7 Diphosphate + Undecaprenyl diphosphate  (cytosol)
   Genes: 393130.11.peg.1360

15. isopentenyl-diphosphateNAD(P)+ oxidoreductase
   proton + Nicotinamide adenine dinucleotide phosphate - reduced + 1-hydroxy-2-methyl-2-(E)-butenyl 4-diphosphate -> Water + Nicotinamide adenine dinucleotide phosphate + Isopentenyl diphosphate  (cytosol)
   Genes: 393130.11.peg.1496

Genes: 393130.11.peg.199, 393130.11.peg.1496, 393130.11.peg.1362, 393130.11.peg.1409, 393130.11.peg.1980, 393130.11.peg.2769, 393130.11.peg.1978, 393130.11.peg.2770, 393130.11.peg.1360, 393130.11.peg.1486, 393130.11.peg.247, 393130.11.peg.246